699186.6 (emmamglass/Bacterial_Pathogens_GENRE_Database): Phenylalanine, tyrosine and tryptophan biosynthesis
Organism: Enterococcus faecalis R712
14 reactions and 20 genes.
The model file names no subsystems; reactions are grouped by the subsystem or pathway that their identifiers have in BiGG, VMH, KEGG or MetaCyc, so a group may be only a fragment of its pathway.
Gene identifiers with a prefix, such as efa:EF1562, appear to be sequence matches in KEGG and can belong to other species.

reaction | equation | compartment | EC | gene rule | PMID
rxn38069_c: Dahpsyn-Rxn.N | D-Erythrose4-phosphate + H2O + Phosphoenolpyruvate => DAHP + Phosphate | cytosol | 2.5.1.54, 4.1.2.15 | efa:EF1562 | -
rxn32559_c: 3-Dehydroquinate-Synthase-Rxn.D | DAHP => Phosphate + 5-Dehydroquinate | cytosol | 4.2.3.4 | efs:EFS1_1319 or cml:BN424_1542 | -
rxn30580_c: 3-DEHYDROQUINATE-DEHYDRATASE-RXN | 5-Dehydroquinate <=> H2O + 3-Dehydroshikimate | cytosol | 4.2.1.10 | efa:EF1731 | -
rxn27110_c: Shikimate 5-Dehydrogenase | NADP + Shikimate <=> 3-Dehydroshikimate + NADPH + H+ | cytosol | 1.1.1.25, 1.1.1.282 | fpla:A4U99_01790 or efa:EF1561 or ptp:RCA23_c30470 | -
rxn38710_c: ATP:shikimate 3-phosphotransferase | Shikimate + ATP <=> 3-phosphoshikimate + ADP + H+ | cytosol | 2.7.1.71 | efn:DENG_01734 | -
rxn33166_c: 3-Phosphoshikimate 1-Carboxyvinyltransferase | Phosphoenolpyruvate + 3-phosphoshikimate => 5-O--1-Carboxyvinyl-3-phosphoshikimate + Phosphate | cytosol | 2.5.1.19 | efi:OG1RF_11285 or een:BBD30_05545 | -
rxn32460_c: Chorismate Synthase | 5-O--1-Carboxyvinyl-3-phosphoshikimate => Phosphate + Chorismate | cytosol | 4.2.3.5 | efa:EF1564 | -
rxn38043_c: ANS | Chorismate + L-Glutamine => Anthranilate + Pyruvate + L-Glutamate + H+ | cytosol | 4.1.3.27 | sen:SACE_5354 | -
rxn38274_c: ANPRT | Anthranilate + PRPP => N-5-phosphoribosyl-anthranilate + PPi + H+ | cytosol | 2.4.2.18 | daa:AKL17_1428 | -
rxn32242_c: Chorismate Pyruvate-Lyase (Amino-Accepting; Anthranilate-Forming) | NH3 + Chorismate => H2O + Pyruvate + H+ + Anthranilate | cytosol | 4.1.3.27 | sen:SACE_5354 | -
rxn37694_c: L-arogenate:2-oxoglutarate aminotransferase | Pretyrosine + Oxaloacetate <=> Prephenate + L-Aspartate | cytosol | 2.6.1.57, 2.6.1.78 | mdv:C5Q96_00430 | -
rxn33346_c: Prephenate Dehydratase | H+ + Prephenate => H2O + CO2 + Phenylpyruvate | cytosol | 4.2.1.51, 4.2.1.91 | ddn:DND132_2219 or yro:CH64_3411 or bfd:NCTC4823_02427 or fva:FV113G1_16900 or efl:EF62_1948 | -
rxn33078_c: Prephenate Dehydrogenase | NAD + Prephenate => NADH + CO2 + p-hydroxyphenylpyruvate | cytosol | 1.3.1.12 | ene:ENT_09550 | -
rxn19253_c: L-Arogenate hydro-lyase (decarboxylating) | H+ + Pretyrosine => H2O + CO2 + L-Phenylalanine | cytosol | 4.2.1.51, 4.2.1.91 | ddn:DND132_2219 or yro:CH64_3411 or bfd:NCTC4823_02427 or fva:FV113G1_16900 or efl:EF62_1948 | -

Genes: efa:EF1562, efn:DENG_01734, fpla:A4U99_01790, efa:EF1561, ptp:RCA23_c30470, mdv:C5Q96_00430, efi:OG1RF_11285, een:BBD30_05545, sen:SACE_5354, ddn:DND132_2219, yro:CH64_3411, bfd:NCTC4823_02427, fva:FV113G1_16900, efl:EF62_1948, efa:EF1731, efa:EF1564, efs:EFS1_1319, cml:BN424_1542, daa:AKL17_1428, ene:ENT_09550